Staphylococcus_intermedius_ATCC_27335 (opencobra/cobratoolbox): Galactose metabolism
Organism: Staphylococcus intermedius
10 reactions and 12 genes.

reaction | equation | compartment | EC | gene rule | PMID
6PGALSZ: 6-phospho-beta-galactosidase | H2O + Lactose 6-phosphate ⇌ 6-Phospho-D-galactose + D-glucose | cytosol | - | - | -
GAL6PI: galactose-6-phosphate isomerase | 6-Phospho-D-galactose ⇌ D-Tagatose 6-phosphate | cytosol | - | g.31991.CDS.860 or g.31991.CDS.3 | -
6PGALSZ2i: 6-phospho-beta-galactosidase | H2O + Lactose 6-phosphate → 6-Phospho-D-galactose + beta D-glucose | cytosol | - | g.31991.CDS.100 | -
LACZ: b-galactosidase | H2O + Lactose → D-glucose + D-Galactose | cytosol | 3.2.1.108, 3.2.1.23 | g.31991.CDS.537 or g.31991.CDS.537 | -
GALK: galactokinase | ATP + D-Galactose → H+ + ADP + (2R,3R,4S,5R,6R)-3,4,5-trihydroxy-6-(hydroxymethyl)oxan-2-yl phosphate | cytosol | - | g.31991.CDS.1807 | -
GALT: galactose-1-phosphate uridylyltransferase | H+ + UTP + (2R,3R,4S,5R,6R)-3,4,5-trihydroxy-6-(hydroxymethyl)oxan-2-yl phosphate ⇌ Diphosphate + UDP-D-galactose(2-) | cytosol | 2.7.7.10, 2.7.7.64 | g.31991.CDS.1204 | -
UDPG4E: UDPglucose 4-epimerase | UDPglucose ⇌ UDP-D-galactose(2-) | cytosol | 5.1.3.2 | g.31991.CDS.1783 or g.31991.CDS.315 or g.31991.CDS.1882 | -
UGLT: UDPglucose--hexose-1-phosphate uridylyltransferase | UDPglucose + (2R,3R,4S,5R,6R)-3,4,5-trihydroxy-6-(hydroxymethyl)oxan-2-yl phosphate ⇌ D-Glucose 1-phosphate + UDP-D-galactose(2-) | cytosol | 2.7.7.12 | - | -
GALU: UTP-glucose-1-phosphate uridylyltransferase | H+ + UTP + D-Glucose 1-phosphate ⇌ Diphosphate + UDPglucose | cytosol | - | g.31991.CDS.1583 | -
TGBPA: Tagatose-bisphosphate aldolase | D-Tagatose 1,6-biphosphate ⇌ Glyceraldehyde 3-phosphate + Dihydroxyacetone phosphate | cytosol | 4.1.2.40 | g.31991.CDS.333 or g.31991.CDS.166 | -